filtered-Reactions.tbl (DriesClose/Validation-PaRMMoSaHN): mannitol degradation II
Organism: an organism or community that the file does not name
6 reactions and 3 genes.

1. mannitol:NAD+ 1-oxidoreductase (rxn04933_c0), EC 1.1.1.255
   NAD + D-Mannitol ⇌ H+ + NADH + D-Mannose  (cytosol)
   Genes: KDHFCO_10325

2. ATP:D-mannose 6-phosphotransferase (rxn00975_c0), EC 2.7.1.7
   ATP + D-Mannose → H+ + ADP + D-mannose-6-phosphate  (cytosol)
   Genes: KDHFCO_11945

3. D-mannose-6-phosphate aldose-ketose-isomerase (rxn00559_c0), EC 5.3.1.8
   D-mannose-6-phosphate ⇌ D-fructose-6-phosphate  (cytosol)
   Genes: KDHFCO_09275

4. D-mannose-6-phosphate aldose-ketose-isomerase (rxn15270_c0), EC 5.3.1.8
   D-mannose-6-phosphate ⇌ 6-O-phosphonato-beta-D-fructofuranose  (cytosol)
   Genes: KDHFCO_09275

5. mannitol:NAD+ 1-oxidoreductase (rxn15658_c0), EC 1.1.1.255
   NAD + D-Mannitol ⇌ H+ + NADH + ALPHA-D-MANNOSE  (cytosol)
   Genes: KDHFCO_10325

6. mannitol:NAD+ 1-oxidoreductase (rxn15659_c0), EC 1.1.1.255
   NAD + D-Mannitol ⇌ H+ + NADH + beta-D-Mannose  (cytosol)
   Genes: KDHFCO_10325